reference_database_500 (csiro/PLUM): Folate Metabolism
Organism: Pseudomonas aeruginosa PAO1
4 reactions and 10 genes.
The model file names no subsystems; reactions are grouped by the subsystem or pathway that their identifiers have in BiGG, VMH, KEGG or MetaCyc, so a group may be only a fragment of its pathway.

1. Glycine Cleavage System, EC 1.4.4.2, 1.8.1.4, 2.1.2.10
   Glycine + 5,6,7,8-Tetrahydrofolate + NAD+ -> 5,10-Methylenetetrahydrofolate + CO2 + NADH + Ammonium  (cytosol)
   Genes: (gcvH2 [PA2446] and gcvP2 [PA2445] and gcvT2 [PA2442]) or (gcvH1 [PA5214] and gcvP1 [PA5213] and gcvT1 [PA5215]) or (lpd3 [PA4829] and lpdG [PA1587] and lpdV [PA2250])

2. Tetrahydrofolate:L-glutamate gamma-ligase (ADP-forming), EC 6.3.2.17
   ATP + L-Glutamate + 5,6,7,8-Tetrahydrofolate <-> Tetrahydrofolyl-[Glu](2) + ADP + H+ + Phosphate  (cytosol)
   Genes: folC [PA3111]

3. Folylpolyglutamyl Synthetase
   6 ATP + 6 L-Glutamate + 5,6,7,8-Tetrahydrofolate -> Heptaglutamyl folate (THF) + 6 ADP + 6 H+ + 6 Phosphate  (cytosol)

4. Dihydrofolate:NADP+ oxidoreductase One carbon pool by folate / Folate biosynthesis EC:1.5.1.3
   Folate + NADPH -> 7,8-Dihydrofolate + NADP+  (mitochondrion)